Transport, extracellular in Bacillus subtilis subsp. subtilis str. 168
Subsystem of DoH1_transposed_filled_constrained (YahyaFarooqi/AntiGEM), a genome-scale metabolic model of Bacillus subtilis subsp. subtilis str. 168. It holds 8 reactions and 3 genes.
The model file names no subsystems; reactions are grouped by the subsystem or pathway that their identifiers have in BiGG, VMH, KEGG or MetaCyc, so a group may be only a fragment of its pathway.

reaction | equation | compartment | EC | gene rule | PMID
ACt2r: Acetate reversible transport via proton symport | Acetate [extracellular space] + H+ [extracellular space] <=> Acetate [cytosol] + H+ [cytosol] | several | - | - | -
CO2t: CO2 transporter via diffusion | CO2 [extracellular space] <=> CO2 [cytosol] | several | - | - | -
GLYt2r: Glycine reversible transport via proton symport | Glycine [extracellular space] + H+ [extracellular space] <=> Glycine [cytosol] + H+ [cytosol] | several | - | - | -
H2Ot: H2O transport via diffusion | H2O [extracellular space] <=> H2O [cytosol] | several | - | - | -
GLCt2: D-glucose transport in via proton symport | D-Glucose [extracellular space] + H+ [extracellular space] => D-Glucose [cytosol] + H+ [cytosol] | several | - | glcP [BSU10520] | -
O2t: O2 transport  diffusion | O2 [extracellular space] => O2 [cytosol] | several | - | - | -
NH4t: Ammonia reversible transport | Ammonium [cytosol] => Ammonium [extracellular space] | several | - | amtB [BSU36510] | -
PIt2r: Phosphate reversible transport via symport | H+ [extracellular space] + Phosphate [extracellular space] => H+ [cytosol] + Phosphate [cytosol] | several | - | pitB [BSU12840] | -

Genes: glcP, amtB, pitB